One subsystem of blankName (saracardoso/Metabolic_Models), a genome-scale metabolic model of Homo sapiens: 4034 reactions and 586 genes (part 6 of 20).

- isoleucine [cytosol] + Na+ [extracellular] + serine [extracellular] -> isoleucine [extracellular] + Na+ [cytosol] + serine [cytosol]. MAR05646, encoded by SLC7A6 or SLC7A5. PMID 14770309, 14770310.
- isoleucine [extracellular] + Na+ [extracellular] + phenylalanine [cytosol] -> isoleucine [cytosol] + Na+ [cytosol] + phenylalanine [extracellular]. MAR05818, encoded by SLC7A6. PMID 14770309, 14770310.
- isoleucine [cytosol] + methionine [extracellular] + Na+ [extracellular] -> isoleucine [extracellular] + methionine [cytosol] + Na+ [cytosol]. MAR05661, encoded by SLC7A6 or SLC7A5. PMID 14770309, 14770310.
- isoleucine [extracellular] + Na+ [extracellular] + tyrosine [cytosol] -> isoleucine [cytosol] + Na+ [cytosol] + tyrosine [extracellular]. MAR05819, encoded by SLC7A6. PMID 14770309, 14770310.
- isoleucine [cytosol] + Na+ [extracellular] + tryptophan [extracellular] -> isoleucine [extracellular] + Na+ [cytosol] + tryptophan [cytosol]. MAR05676, encoded by SLC7A6 or SLC7A5. PMID 14770309, 14770310.
- isoleucine [extracellular] + leucine [cytosol] + Na+ [extracellular] -> isoleucine [cytosol] + leucine [extracellular] + Na+ [cytosol]. MAR05821, encoded by SLC7A6. PMID 14770309, 14770310.
- isoleucine [cytosol] + Na+ [extracellular] + phenylalanine [extracellular] -> isoleucine [extracellular] + Na+ [cytosol] + phenylalanine [cytosol]. MAR05691, encoded by SLC7A6. PMID 14770309, 14770310.
- isoleucine [extracellular] + Na+ [extracellular] + proline [cytosol] -> isoleucine [cytosol] + Na+ [cytosol] + proline [extracellular]. MAR05822, encoded by SLC7A6. PMID 14770309, 14770310.
- isoleucine [cytosol] + Na+ [extracellular] + tyrosine [extracellular] -> isoleucine [extracellular] + Na+ [cytosol] + tyrosine [cytosol]. MAR05706, encoded by SLC7A6. PMID 14770309, 14770310.
- isoleucine [extracellular] + Na+ [extracellular] + valine [cytosol] -> isoleucine [cytosol] + Na+ [cytosol] + valine [extracellular]. MAR05824, encoded by SLC7A6. PMID 14770309, 14770310.
- isoleucine [cytosol] + leucine [extracellular] + Na+ [extracellular] -> isoleucine [extracellular] + leucine [cytosol] + Na+ [cytosol]. MAR05736, encoded by SLC7A6. PMID 14770309, 14770310.
- isoleucine [extracellular] + Na+ [extracellular] + threonine [cytosol] -> isoleucine [cytosol] + Na+ [cytosol] + threonine [extracellular]. MAR05825, encoded by SLC7A6. PMID 14770309, 14770310.
- isoleucine [cytosol] + Na+ [extracellular] + proline [extracellular] -> isoleucine [extracellular] + Na+ [cytosol] + proline [cytosol]. MAR05751, encoded by SLC7A6. PMID 14770309, 14770310.
- isoleucine [extracellular] + lysine [cytosol] + Na+ [extracellular] -> isoleucine [cytosol] + lysine [extracellular] + Na+ [cytosol]. MAR05902, encoded by SLC7A6. PMID 14770309, 14770310.
- isoleucine [cytosol] + Na+ [extracellular] + valine [extracellular] -> isoleucine [extracellular] + Na+ [cytosol] + valine [cytosol]. MAR05781, encoded by SLC7A6. PMID 14770309, 14770310.
- isoleucine [extracellular] + Na+ [extracellular] + ornithine [cytosol] -> isoleucine [cytosol] + Na+ [cytosol] + ornithine [extracellular]. MAR05904, encoded by SLC7A6. PMID 14770309, 14770310.
- isoleucine [cytosol] + Na+ [extracellular] + threonine [extracellular] -> isoleucine [extracellular] + Na+ [cytosol] + threonine [cytosol]. MAR05796, encoded by SLC7A6. PMID 14770309, 14770310.
- chloride [extracellular] + isoleucine [extracellular] + 2 Na+ [extracellular] -> chloride [cytosol] + isoleucine [cytosol] + 2 Na+ [cytosol]. MAR09594, encoded by SLC6A9 or SLC6A14. Closed in the default model.
- isoleucine [cytosol] + lysine [extracellular] -> isoleucine [extracellular] + lysine [cytosol]. MAR05922, encoded by SLC7A9 and SLC7A6 and SLC3A1. PMID 14770309, 14770310.
- chloride [extracellular] + isoleucine [extracellular] + Na+ [extracellular] -> chloride [cytosol] + isoleucine [cytosol] + Na+ [cytosol]. Iso-Leucine Transport by B0At3, encoded by CLTRN and SLC6A18. Closed in the default model.
- isoleucine [cytosol] + ornithine [extracellular] -> isoleucine [extracellular] + ornithine [cytosol]. MAR05954, encoded by SLC7A9 and SLC7A6 and SLC3A1. PMID 14770309, 14770310.
- Na+ [extracellular] + ornithine [cytosol] + tryptophan [extracellular] -> Na+ [cytosol] + ornithine [extracellular] + tryptophan [cytosol]. MAR05854, encoded by SLC7A6. PMID 14770309, 14770310.
- ornithine [extracellular] + serine [cytosol] -> ornithine [cytosol] + serine [extracellular]. MAR05942, encoded by SLC7A9 and SLC7A6 and SLC3A1. PMID 14770309, 14770310.
- Na+ [extracellular] + ornithine [cytosol] + phenylalanine [extracellular] -> Na+ [cytosol] + ornithine [extracellular] + phenylalanine [cytosol]. MAR05859, encoded by SLC7A6. PMID 14770309, 14770310.
- methionine [cytosol] + ornithine [extracellular] -> methionine [extracellular] + ornithine [cytosol]. MAR05943, encoded by SLC7A9 and SLC7A6 and SLC3A1. PMID 14770309, 14770310.
- methionine [extracellular] + Na+ [extracellular] + serine [cytosol] -> methionine [cytosol] + Na+ [cytosol] + serine [extracellular]. MAR05650, encoded by SLC7A6 or SLC7A5. PMID 14770309, 14770310.
- methionine [cytosol] + Na+ [extracellular] + serine [extracellular] -> methionine [extracellular] + Na+ [cytosol] + serine [cytosol]. MAR05635, encoded by SLC7A6 or SLC7A5. PMID 14770309, 14770310.
- methionine [extracellular] + Na+ [extracellular] + tryptophan [cytosol] -> methionine [cytosol] + Na+ [cytosol] + tryptophan [extracellular]. MAR05651, encoded by SLC7A6 or SLC7A5. PMID 14770309, 14770310.
- methionine [cytosol] + Na+ [extracellular] + tryptophan [extracellular] -> methionine [extracellular] + Na+ [cytosol] + tryptophan [cytosol]. MAR05666, encoded by SLC7A6 or SLC7A5. PMID 14770309, 14770310.
- methionine [extracellular] + Na+ [extracellular] + phenylalanine [cytosol] -> methionine [cytosol] + Na+ [cytosol] + phenylalanine [extracellular]. MAR05652, encoded by SLC7A6 or SLC7A5. PMID 14770309, 14770310.
- methionine [cytosol] + Na+ [extracellular] + phenylalanine [extracellular] -> methionine [extracellular] + Na+ [cytosol] + phenylalanine [cytosol]. MAR05681, encoded by SLC7A6. PMID 14770309, 14770310.
- methionine [extracellular] + Na+ [extracellular] + tyrosine [cytosol] -> methionine [cytosol] + Na+ [cytosol] + tyrosine [extracellular]. MAR05653, encoded by SLC7A6 or SLC7A5. PMID 14770309, 14770310.
- methionine [cytosol] + Na+ [extracellular] + tyrosine [extracellular] -> methionine [extracellular] + Na+ [cytosol] + tyrosine [cytosol]. MAR05696, encoded by SLC7A6. PMID 14770309, 14770310.
- leucine [cytosol] + methionine [extracellular] + Na+ [extracellular] -> leucine [extracellular] + methionine [cytosol] + Na+ [cytosol]. MAR05655, encoded by SLC7A6 or SLC7A5. PMID 14770309, 14770310.
- leucine [extracellular] + Na+ [extracellular] + serine [cytosol] -> leucine [cytosol] + Na+ [cytosol] + serine [extracellular]. MAR05725, encoded by SLC7A6. PMID 14770309, 14770310.
- leucine [cytosol] + phenylalanine [extracellular] -> leucine [extracellular] + phenylalanine [cytosol]. MAR05535, encoded by SLC7A5 or ABCA1. PMID 14770309, 14770310. Closed in the default model.
- leucine [extracellular] + methionine [cytosol] + Na+ [extracellular] -> leucine [cytosol] + methionine [extracellular] + Na+ [cytosol]. MAR05726, encoded by SLC7A6. PMID 14770309, 14770310.
- leucine [cytosol] + Na+ [extracellular] + serine [extracellular] -> leucine [extracellular] + Na+ [cytosol] + serine [cytosol]. MAR05640, encoded by SLC7A6 or SLC7A5. PMID 14770309, 14770310.
- leucine [extracellular] + Na+ [extracellular] + tryptophan [cytosol] -> leucine [cytosol] + Na+ [cytosol] + tryptophan [extracellular]. MAR05727, encoded by SLC7A6. PMID 14770309, 14770310.
- leucine [cytosol] + Na+ [extracellular] + tryptophan [extracellular] -> leucine [extracellular] + Na+ [cytosol] + tryptophan [cytosol]. MAR05670, encoded by SLC7A6 or SLC7A5. PMID 14770309, 14770310.
- leucine [extracellular] + Na+ [extracellular] + phenylalanine [cytosol] -> leucine [cytosol] + Na+ [cytosol] + phenylalanine [extracellular]. MAR05728, encoded by SLC7A6. PMID 14770309, 14770310.
- leucine [cytosol] + Na+ [extracellular] + phenylalanine [extracellular] -> leucine [extracellular] + Na+ [cytosol] + phenylalanine [cytosol]. MAR05685, encoded by SLC7A6. PMID 14770309, 14770310.
- leucine [extracellular] + Na+ [extracellular] + tyrosine [cytosol] -> leucine [cytosol] + Na+ [cytosol] + tyrosine [extracellular]. MAR05729, encoded by SLC7A6. PMID 14770309, 14770310.
- leucine [cytosol] + Na+ [extracellular] + tyrosine [extracellular] -> leucine [extracellular] + Na+ [cytosol] + tyrosine [cytosol]. MAR05700, encoded by SLC7A6. PMID 14770309, 14770310.
- leucine [extracellular] + Na+ [extracellular] + proline [cytosol] -> leucine [cytosol] + Na+ [cytosol] + proline [extracellular]. MAR05731, encoded by SLC7A6. PMID 14770309, 14770310.
- leucine [cytosol] + Na+ [extracellular] + proline [extracellular] -> leucine [extracellular] + Na+ [cytosol] + proline [cytosol]. MAR05746, encoded by SLC7A6. PMID 14770309, 14770310.
- leucine [extracellular] + Na+ [extracellular] + valine [cytosol] -> leucine [cytosol] + Na+ [cytosol] + valine [extracellular]. MAR05733, encoded by SLC7A6. PMID 14770309, 14770310.
- leucine [cytosol] + Na+ [extracellular] + valine [extracellular] -> leucine [extracellular] + Na+ [cytosol] + valine [cytosol]. MAR05776, encoded by SLC7A6. PMID 14770309, 14770310.
- leucine [extracellular] + Na+ [extracellular] + threonine [cytosol] -> leucine [cytosol] + Na+ [cytosol] + threonine [extracellular]. MAR05734, encoded by SLC7A6. PMID 14770309, 14770310.
- leucine [cytosol] + Na+ [extracellular] + threonine [extracellular] -> leucine [extracellular] + Na+ [cytosol] + threonine [cytosol]. MAR05791, encoded by SLC7A6. PMID 14770309, 14770310.
- leucine [extracellular] + Na+ [extracellular] + ornithine [cytosol] -> leucine [cytosol] + Na+ [cytosol] + ornithine [extracellular]. MAR05874, encoded by SLC7A6. PMID 14770309, 14770310.
- leucine [cytosol] + lysine [extracellular] -> leucine [extracellular] + lysine [cytosol]. MAR05916, encoded by SLC7A9 and SLC7A6 and SLC3A1. PMID 14770309, 14770310.
- chloride [extracellular] + leucine [extracellular] + 2 Na+ [extracellular] -> chloride [cytosol] + leucine [cytosol] + 2 Na+ [cytosol]. MAR09595, encoded by SLC6A9 or SLC6A14. Closed in the default model.
- leucine [cytosol] + ornithine [extracellular] -> leucine [extracellular] + ornithine [cytosol]. MAR05948, encoded by SLC7A9 and SLC7A6 and SLC3A1. PMID 14770309, 14770310.
- leucine [cytosol] + kynurenine [extracellular] <-> kynurenine [cytosol] + leucine [extracellular]. Transport of L-Kynurenine (EC 5.1.3.1), encoded by SLC43A1.
- kynurenine [extracellular] <-> kynurenine [cytosol]. Transport of L-Kynurenine, encoded by SLC43A1 or SLC43A2.
- chloride [extracellular] + leucine [extracellular] + Na+ [extracellular] -> chloride [cytosol] + leucine [cytosol] + Na+ [cytosol]. Leucine Transport by B0At3, encoded by CLTRN and SLC6A18. Closed in the default model.
- leucine [cytosol] + H+ [inner mitochondria] -> H+ [mitochondria] + leucine [mitochondria]. MAR05109, no gene assigned. Closed in the default model.
- leucine [cytosol] <-> leucine [mitochondria]. Transport of L-Leucine, Mitochondrial (EC 1.1.1.28), no gene assigned. PMID 11004451.
- L-dopa [extracellular] + leucine [cytosol] -> L-dopa [cytosol] + leucine [extracellular]. Transport of 3, 4-Dihydroxy-L-Phenylalanine by Lat1 in Association with 4F2Hc, Across the Apical Surface of the Membranes, encoded by SLC7A5 and SLC3A2. PMID 19035290, 12634921, 11901210.
- L-dopa [cytosol] -> L-dopa [extracellular]. MAR08081, encoded by SLC16A10. Closed in the default model.
- leucine [cytosol] + 3-O-methyldopa [extracellular] <-> 3-O-methyldopa [cytosol] + leucine [extracellular]. Transport of 3-O-Methyldopa, no gene assigned. PMID 2095572.
- 3-O-methyldopa [cytosol] -> 3-O-methyldopa [mitochondria]. Transport of 3-Methoxy-Tyrosine into Mitochondrial, no gene assigned. Closed in the default model.
- cystine [extracellular] + leucine [cytosol] -> cystine [cytosol] + leucine [extracellular]. Transport of L-Cystine in Exchange of L-Leucine by B0, +At Transporter, encoded by SLC7A9 and SLC3A1. PMID 10958334, 19184091, 18195088, 11546643. Closed in the default model.
- H2O + Leucylleucine <-> 2 leucine in the cytosol. Hydrolysis of Leucylleucine, encoded by LAP3. PMID 1908238, 1931152.
- leucine [cytosol] + 3-Methylhistidine [extracellular] -> leucine [extracellular] + 3-Methylhistidine [cytosol]. Transport of Methyl-Histidine by System L Transport (Lat1) (EC 3.1.1.4), no gene assigned. PMID 2506342. Closed in the default model.
- Na+ [cytosol] + 3-Methylhistidine [cytosol] <-> Na+ [extracellular] + 3-Methylhistidine [extracellular]. Transport of Methyl-Histidine by System N Transport (EC 3.1.1.4), no gene assigned. PMID 2506342.
- phenylalanine [cytosol] + 3-Methylhistidine [extracellular] -> phenylalanine [extracellular] + 3-Methylhistidine [cytosol]. Transport of Methyl-Histidine by System L Transport (Lat2) (EC 3.1.1.4), no gene assigned. PMID 2506342. Closed in the default model.
- Na+ [extracellular] + phenylalanine [extracellular] -> Na+ [cytosol] + phenylalanine [cytosol]. MAR05319, encoded by SLC7A2 or SLC38A1 or SLC38A2 or SLC38A4 or SLC7A1 or SLC7A3 or SLC6A19 or SLC6A14. Closed in the default model.
- phenylalanine [cytosol] -> phenylalanine [extracellular]. MAR05082, encoded by (SLC7A8 and SLC3A2) or SLC7A2 or SLC7A5 or SLC16A10 or SLC36A1 or SLC7A1 or SLC43A1 or SLC7A7 or SLC7A3 or SLC43A2. PMID 12930836, 16288981, 911815, 10049700, 10574970, 11389679, 11557028, 11564694, 12824232, 14574404. Closed in the default model.
- phenylalanine [cytosol] + serine [extracellular] <-> phenylalanine [extracellular] + serine [cytosol]. MAR05502, encoded by SLC7A5. PMID 14770309, 14770310.
- phenylalanine [cytosol] + tryptophan [extracellular] <-> phenylalanine [extracellular] + tryptophan [cytosol]. MAR05523, encoded by SLC7A5. PMID 14770309, 14770310.
- Na+ [extracellular] + phenylalanine [extracellular] + serine [cytosol] -> Na+ [cytosol] + phenylalanine [cytosol] + serine [extracellular]. MAR05680, encoded by SLC7A6. PMID 14770309, 14770310.
- phenylalanine [cytosol] + tyrosine [extracellular] -> phenylalanine [extracellular] + tyrosine [cytosol]. MAR05533, encoded by SLC7A5 or ABCA1. PMID 14770309, 14770310. Closed in the default model.
- Na+ [extracellular] + phenylalanine [extracellular] + tryptophan [cytosol] -> Na+ [cytosol] + phenylalanine [cytosol] + tryptophan [extracellular]. MAR05682, encoded by SLC7A6. PMID 14770309, 14770310.
- phenylalanine [cytosol] + proline [extracellular] -> phenylalanine [extracellular] + proline [cytosol]. MAR05536, encoded by SLC7A5 or ABCA1. PMID 14770309, 14770310. Closed in the default model.
- Na+ [extracellular] + phenylalanine [extracellular] + tyrosine [cytosol] -> Na+ [cytosol] + phenylalanine [cytosol] + tyrosine [extracellular]. MAR05683, encoded by SLC7A6. PMID 14770309, 14770310.
- phenylalanine [cytosol] + valine [extracellular] -> phenylalanine [extracellular] + valine [cytosol]. MAR05538, encoded by SLC7A5 or ABCA1. PMID 14770309, 14770310. Closed in the default model.
- Na+ [extracellular] + phenylalanine [extracellular] + proline [cytosol] -> Na+ [cytosol] + phenylalanine [cytosol] + proline [extracellular]. MAR05686, encoded by SLC7A6. PMID 14770309, 14770310.
- phenylalanine [cytosol] + threonine [extracellular] -> phenylalanine [extracellular] + threonine [cytosol]. MAR05539, encoded by SLC7A5 or ABCA1. PMID 14770309, 14770310. Closed in the default model.
- Na+ [extracellular] + phenylalanine [extracellular] + valine [cytosol] -> Na+ [cytosol] + phenylalanine [cytosol] + valine [extracellular]. MAR05688, encoded by SLC7A6. PMID 14770309, 14770310.
- Na+ [extracellular] + phenylalanine [cytosol] + serine [extracellular] -> Na+ [cytosol] + phenylalanine [extracellular] + serine [cytosol]. MAR05637, encoded by SLC7A6 or SLC7A5. PMID 14770309, 14770310.
- Na+ [extracellular] + phenylalanine [extracellular] + threonine [cytosol] -> Na+ [cytosol] + phenylalanine [cytosol] + threonine [extracellular]. MAR05689, encoded by SLC7A6. PMID 14770309, 14770310.
- Na+ [extracellular] + phenylalanine [cytosol] + tryptophan [extracellular] -> Na+ [cytosol] + phenylalanine [extracellular] + tryptophan [cytosol]. MAR05667, encoded by SLC7A6 or SLC7A5. PMID 14770309, 14770310.
- chloride [extracellular] + 2 Na+ [extracellular] + phenylalanine [extracellular] -> chloride [cytosol] + 2 Na+ [cytosol] + phenylalanine [cytosol]. Transport of L-Phenylalanine by Atb0 Transporter, encoded by SLC6A14. PMID 18195088. Closed in the default model.
- Na+ [extracellular] + phenylalanine [cytosol] + tyrosine [extracellular] -> Na+ [cytosol] + phenylalanine [extracellular] + tyrosine [cytosol]. MAR05698, encoded by SLC7A6. PMID 14770309, 14770310.
- arginine [cytosol] + H+ [extracellular] + phenylalanine [extracellular] -> arginine [extracellular] + H+ [cytosol] + phenylalanine [cytosol]. Transport of Phenylalanine by Y+Lat1 Or Y+Lat2 with Symport of H, encoded by (SLC7A6 and SLC3A2) or (SLC7A7 and SLC3A2). PMID 11546643, 18195088.
- Na+ [extracellular] + phenylalanine [cytosol] + proline [extracellular] -> Na+ [cytosol] + phenylalanine [extracellular] + proline [cytosol]. MAR05743, encoded by SLC7A6. PMID 14770309, 14770310.
- chloride [extracellular] + Na+ [extracellular] + phenylalanine [extracellular] -> chloride [cytosol] + Na+ [cytosol] + phenylalanine [cytosol]. Phenylalanine Transport by B0At3, encoded by CLTRN and SLC6A18. Closed in the default model.
- Na+ [extracellular] + phenylalanine [cytosol] + valine [extracellular] -> Na+ [cytosol] + phenylalanine [extracellular] + valine [cytosol]. MAR05773, encoded by SLC7A6. PMID 14770309, 14770310.
- valine [cytosol] -> valine [extracellular]. MAR05089, encoded by (SLC7A8 and SLC3A2) or SLC7A2 or SLC7A5 or SLC36A1 or SLC7A1 or SLC43A1 or SLC7A7 or SLC7A3 or SLC43A2. PMID 12930836, 16288981, 911815, 10049700, 10574970, 11389679, 11557028, 11564694, 12824232, 14574404. Closed in the default model.
- Na+ [extracellular] + valine [extracellular] -> Na+ [cytosol] + valine [cytosol]. MAR05314, encoded by SLC6A15 or SLC6A19 or SLC6A14. PMID 12930836, 17322374. Closed in the default model.
- serine [cytosol] + valine [extracellular] <-> serine [extracellular] + valine [cytosol]. MAR05508, encoded by SLC7A5. PMID 14770309, 14770310.
- serine [extracellular] -> serine [cytosol]. MAR05079, encoded by (SLC7A8 and SLC3A2) or SLC7A2 or SLC7A5 or SLC36A1 or SLC7A10 or SLC7A1 or SLC43A1 or SLC7A7 or SLC7A3 or SLC43A2. PMID 12930836, 16288981, 911815, 10049700, 10574970, 11389679, 11557028, 11564694, 12824232, 14574404. Closed in the default model.
- serine [cytosol] + tryptophan [extracellular] <-> serine [extracellular] + tryptophan [cytosol]. MAR05501, encoded by SLC7A5. PMID 14770309, 14770310.
- serine [cytosol] + tyrosine [extracellular] <-> serine [extracellular] + tyrosine [cytosol]. MAR05503, encoded by SLC7A5. PMID 14770309, 14770310.
- proline [cytosol] + serine [extracellular] <-> proline [extracellular] + serine [cytosol]. MAR05506, encoded by SLC7A5. PMID 14770309, 14770310.
- Na+ [extracellular] + proline [extracellular] -> Na+ [cytosol] + proline [cytosol]. MAR05322, encoded by SLC6A7 or SLC6A15 or SLC38A1 or SLC38A2 or SLC38A4 or SLC6A20. PMID 12845534, 10823827, 11452978, 15632147. Closed in the default model.
- proline [cytosol] -> proline [extracellular]. MAR05087, encoded by SLC7A2 or SLC7A8 or SLC7A5 or SLC36A1 or SLC7A1 or SLC43A1 or SLC7A7 or SLC7A3 or SLC43A2. PMID 12930836, 16288981, 911815, 10049700, 10574970, 11389679, 11557028, 11564694, 12824232, 14574404. Closed in the default model.
- proline [cytosol] + tyrosine [extracellular] <-> proline [extracellular] + tyrosine [cytosol]. MAR05544, encoded by SLC7A5. PMID 14770309, 14770310.
- proline [cytosol] + valine [extracellular] <-> proline [extracellular] + valine [cytosol]. MAR05564, encoded by SLC7A5. PMID 14770309, 14770310.
- proline [cytosol] + threonine [extracellular] <-> proline [extracellular] + threonine [cytosol]. MAR05565, encoded by SLC7A5. PMID 14770309, 14770310.
- Na+ [extracellular] + proline [extracellular] + serine [cytosol] -> Na+ [cytosol] + proline [cytosol] + serine [extracellular]. MAR05740, encoded by SLC7A6. PMID 14770309, 14770310.
- proline [cytosol] + tryptophan [extracellular] -> proline [extracellular] + tryptophan [cytosol]. MAR05527, encoded by SLC7A5 or ABCA1. PMID 14770309, 14770310. Closed in the default model.
- methionine [cytosol] + Na+ [extracellular] + proline [extracellular] -> methionine [extracellular] + Na+ [cytosol] + proline [cytosol]. MAR05741, encoded by SLC7A6. PMID 14770309, 14770310.
- methionine [extracellular] + Na+ [extracellular] + proline [cytosol] -> methionine [cytosol] + Na+ [cytosol] + proline [extracellular]. MAR05656, encoded by SLC7A6 or SLC7A5. PMID 14770309, 14770310.
- methionine [cytosol] + Na+ [extracellular] + valine [extracellular] -> methionine [extracellular] + Na+ [cytosol] + valine [cytosol]. MAR05771, encoded by SLC7A6. PMID 14770309, 14770310.
- methionine [extracellular] + Na+ [extracellular] + valine [cytosol] -> methionine [cytosol] + Na+ [cytosol] + valine [extracellular]. MAR05658, encoded by SLC7A6 or SLC7A5. PMID 14770309, 14770310.
- methionine [cytosol] + Na+ [extracellular] + threonine [extracellular] -> methionine [extracellular] + Na+ [cytosol] + threonine [cytosol]. MAR05786, encoded by SLC7A6. PMID 14770309, 14770310.
- methionine [extracellular] + Na+ [extracellular] + threonine [cytosol] -> methionine [cytosol] + Na+ [cytosol] + threonine [extracellular]. MAR05659, encoded by SLC7A6 or SLC7A5. PMID 14770309, 14770310.
- methionine [cytosol] -> methionine [mitochondria]. MAR05112, no gene assigned. PMID 911815, 12930836, 16288981. Closed in the default model.
- threonine [extracellular] -> threonine [cytosol]. MAR05091, encoded by (SLC7A8 and SLC3A2) or SLC7A2 or SLC7A5 or SLC36A1 or SLC7A10 or SLC7A1 or SLC43A1 or SLC7A7 or SLC7A3 or SLC43A2. PMID 12930836, 16288981, 911815, 10049700, 10574970, 11389679, 11557028, 11564694, 12824232, 14574404. Closed in the default model.
- serine [cytosol] + threonine [extracellular] <-> serine [extracellular] + threonine [cytosol]. MAR05509, encoded by SLC7A5. PMID 14770309, 14770310.
- Na+ [extracellular] + serine [extracellular] + tryptophan [cytosol] -> Na+ [cytosol] + serine [cytosol] + tryptophan [extracellular]. MAR05636, encoded by SLC7A6 or SLC7A5. PMID 14770309, 14770310.
- Na+ [extracellular] + serine [cytosol] + tryptophan [extracellular] -> Na+ [cytosol] + serine [extracellular] + tryptophan [cytosol]. MAR05665, encoded by SLC7A6 or SLC7A5. PMID 14770309, 14770310.
- Na+ [extracellular] + serine [extracellular] + tyrosine [cytosol] -> Na+ [cytosol] + serine [cytosol] + tyrosine [extracellular]. MAR05638, encoded by SLC7A6 or SLC7A5. PMID 14770309, 14770310.
- Na+ [extracellular] + serine [cytosol] + tyrosine [extracellular] -> Na+ [cytosol] + serine [extracellular] + tyrosine [cytosol]. MAR05695, encoded by SLC7A6. PMID 14770309, 14770310.
- Na+ [extracellular] + proline [cytosol] + serine [extracellular] -> Na+ [cytosol] + proline [extracellular] + serine [cytosol]. MAR05641, encoded by SLC7A6 or SLC7A5. PMID 14770309, 14770310.
- Na+ [extracellular] + proline [extracellular] + tryptophan [cytosol] -> Na+ [cytosol] + proline [cytosol] + tryptophan [extracellular]. MAR05742, encoded by SLC7A6. PMID 14770309, 14770310.
- Na+ [extracellular] + proline [cytosol] + tryptophan [extracellular] -> Na+ [cytosol] + proline [extracellular] + tryptophan [cytosol]. MAR05671, encoded by SLC7A6 or SLC7A5. PMID 14770309, 14770310.
- Na+ [extracellular] + proline [extracellular] + tyrosine [cytosol] -> Na+ [cytosol] + proline [cytosol] + tyrosine [extracellular]. MAR05744, encoded by SLC7A6. PMID 14770309, 14770310.
- Na+ [extracellular] + proline [cytosol] + tyrosine [extracellular] -> Na+ [cytosol] + proline [extracellular] + tyrosine [cytosol]. MAR05701, encoded by SLC7A6. PMID 14770309, 14770310.
- Na+ [extracellular] + proline [extracellular] + valine [cytosol] -> Na+ [cytosol] + proline [cytosol] + valine [extracellular]. MAR05748, encoded by SLC7A6. PMID 14770309, 14770310.
- Na+ [extracellular] + proline [cytosol] + valine [extracellular] -> Na+ [cytosol] + proline [extracellular] + valine [cytosol]. MAR05777, encoded by SLC7A6. PMID 14770309, 14770310.
- Na+ [extracellular] + proline [extracellular] + threonine [cytosol] -> Na+ [cytosol] + proline [cytosol] + threonine [extracellular]. MAR05749, encoded by SLC7A6. PMID 14770309, 14770310.
- Na+ [extracellular] + proline [cytosol] + threonine [extracellular] -> Na+ [cytosol] + proline [extracellular] + threonine [cytosol]. MAR05792, encoded by SLC7A6. PMID 14770309, 14770310.
- lysine [cytosol] + Na+ [extracellular] + proline [extracellular] -> lysine [extracellular] + Na+ [cytosol] + proline [cytosol]. MAR05877, encoded by SLC7A6. PMID 14770309, 14770310.
- lysine [extracellular] + proline [cytosol] -> lysine [cytosol] + proline [extracellular]. MAR05917, encoded by SLC7A9 and SLC7A6 and SLC3A1. PMID 14770309, 14770310.
- lysine [cytosol] + Na+ [extracellular] + valine [extracellular] -> lysine [extracellular] + Na+ [cytosol] + valine [cytosol]. MAR05887, encoded by SLC7A6. PMID 14770309, 14770310.
- lysine [extracellular] + valine [cytosol] -> lysine [cytosol] + valine [extracellular]. MAR05919, encoded by SLC7A9 and SLC7A6 and SLC3A1. PMID 14770309, 14770310.
- lysine [cytosol] + Na+ [extracellular] + threonine [extracellular] -> lysine [extracellular] + Na+ [cytosol] + threonine [cytosol]. MAR05892, encoded by SLC7A6. PMID 14770309, 14770310.
- lysine [extracellular] + threonine [cytosol] -> lysine [cytosol] + threonine [extracellular]. MAR05920, encoded by SLC7A9 and SLC7A6 and SLC3A1. PMID 14770309, 14770310.
- lysine [cytosol] + ornithine [mitochondria] + H+ [inner mitochondria] -> H+ [mitochondria] + lysine [mitochondria] + ornithine [cytosol]. MAR06302, encoded by SLC25A15 or SLC25A2. PMID 14598172. Closed in the default model.
- lysine [mitochondria] + ornithine [cytosol] + H+ [inner mitochondria] -> H+ [mitochondria] + lysine [cytosol] + ornithine [mitochondria]. MAR06301, encoded by SLC25A15 or SLC25A2. PMID 14598172. Closed in the default model.
- lysine [cytosol] -> lysine [peroxisome]. MAR08016, no gene assigned.
- lysine [cytosol] <-> lysine [nucleus]. MAR08918, no gene assigned.
- H+ [cytosol] + ornithine [mitochondria] -> H+ [mitochondria] + ornithine [cytosol]. MAR05105, encoded by SLC25A15 or SLC25A2. PMID 14598172, 8132483. Closed in the default model.
- Na+ [extracellular] + ornithine [cytosol] + tyrosine [extracellular] -> Na+ [cytosol] + ornithine [extracellular] + tyrosine [cytosol]. MAR05864, encoded by SLC7A6. PMID 14770309, 14770310.
- ornithine [extracellular] + tryptophan [cytosol] -> ornithine [cytosol] + tryptophan [extracellular]. MAR05944, encoded by SLC7A9 and SLC7A6 and SLC3A1. PMID 14770309, 14770310.
- Na+ [extracellular] + ornithine [cytosol] + proline [extracellular] -> Na+ [cytosol] + ornithine [extracellular] + proline [cytosol]. MAR05879, encoded by SLC7A6. PMID 14770309, 14770310.
- ornithine [extracellular] + phenylalanine [cytosol] -> ornithine [cytosol] + phenylalanine [extracellular]. MAR05945, encoded by SLC7A9 and SLC7A6 and SLC3A1. PMID 14770309, 14770310.
- Na+ [extracellular] + ornithine [cytosol] + valine [extracellular] -> Na+ [cytosol] + ornithine [extracellular] + valine [cytosol]. MAR05889, encoded by SLC7A6. PMID 14770309, 14770310.
- ornithine [extracellular] + tyrosine [cytosol] -> ornithine [cytosol] + tyrosine [extracellular]. MAR05946, encoded by SLC7A9 and SLC7A6 and SLC3A1. PMID 14770309, 14770310.
- Na+ [extracellular] + ornithine [cytosol] + threonine [extracellular] -> Na+ [cytosol] + ornithine [extracellular] + threonine [cytosol]. MAR05894, encoded by SLC7A6. PMID 14770309, 14770310.
- ornithine [extracellular] + proline [cytosol] -> ornithine [cytosol] + proline [extracellular]. MAR05949, encoded by SLC7A9 and SLC7A6 and SLC3A1. PMID 14770309, 14770310.
- H+ [extracellular] + proline [extracellular] -> H+ [cytosol] + proline [cytosol]. MAR06373, encoded by SLC36A1 or SLC36A4 or SLC36A3 or SLC36A2. PMID 12748860. Closed in the default model.
- glutamate [mitochondria] + proline [cytosol] -> glutamate [cytosol] + proline [mitochondria]. MAR04963, no gene assigned. PMID 11004451, 8898903. Closed in the default model.
- cystine [extracellular] + glutamate [cytosol] -> cystine [cytosol] + glutamate [extracellular]. MAR04931, encoded by SLC7A11 and SLC3A2. PMID 14770309, 14770310.
- glutamate [extracellular] + H+ [extracellular] + K+ [cytosol] + 3 Na+ [extracellular] -> glutamate [cytosol] + H+ [cytosol] + K+ [extracellular] + 3 Na+ [cytosol]. MAR04932, encoded by SLC1A3 or SLC1A6 or SLC1A1 or SLC1A2 or SLC1A7. PMID 14530974. Closed in the default model.
- ATP [cytosol] + glutamate [cytosol] + H2O [cytosol] -> ADP [cytosol] + glutamate [extracellular] + H+ [cytosol] + Pi [cytosol]. MAR05332, encoded by SLC17A6 or SLC17A7 or SLC17A8. Closed in the default model.
- glutamate [extracellular] + Na+ [extracellular] -> glutamate [cytosol] + Na+ [cytosol]. MAR05330, encoded by SLC1A3 or SLC1A6 or SLC1A1 or SLC1A2 or SLC1A7 or SLC6A19 or SLC25A20. PMID 10823827. Closed in the default model.
- aspartate [mitochondria] + glutamate [cytosol] + H+ [inner mitochondria] -> aspartate [cytosol] + glutamate [mitochondria] + H+ [mitochondria]. MAR03825, encoded by SLC25A13 or SLC25A12. PMID 14598172, 18406340. Closed in the default model.
- aspartate [cytosol] -> aspartate [extracellular]. MAR09737, no gene assigned. Closed in the default model.
- aspartate [extracellular] + Na+ [extracellular] -> aspartate [cytosol] + Na+ [cytosol]. MAR05328, encoded by SLC1A3 or SLC1A6 or SLC1A1 or SLC1A2 or SLC25A20. PMID 10823827. Closed in the default model.
- 3-sulfinoalanine [cytosol] + aspartate [mitochondria] <-> 3-sulfinoalanine [mitochondria] + aspartate [cytosol]. MAR03863, encoded by SLC25A13 or SLC25A12.
- 3-sulfinoalanine [mitochondria] + glutamate [cytosol] + H+ [inner mitochondria] -> 3-sulfinoalanine [cytosol] + glutamate [mitochondria] + H+ [mitochondria]. MAR03864, encoded by SLC25A13 or SLC25A12. Closed in the default model.
- aspartate [extracellular] + H+ [extracellular] + K+ [cytosol] + 3 Na+ [extracellular] -> aspartate [cytosol] + H+ [cytosol] + K+ [extracellular] + 3 Na+ [cytosol]. MAR05447, encoded by SLC1A3 or SLC1A6 or SLC1A1 or SLC1A2 or SLC1A7. PMID 14530974. Closed in the default model.
- aspartate [extracellular] + Na+ [extracellular] + proline [cytosol] -> aspartate [cytosol] + Na+ [cytosol] + proline [extracellular]. Aspartate Intake by System Asct-1 Transporter, encoded by SLC1A4. PMID 14502423, 11824937.
- 2 Na+ [extracellular] + proline [extracellular] -> 2 Na+ [cytosol] + proline [cytosol]. MAR08938, encoded by SLC6A7. Closed in the default model.
- proline [cytosol] + H+ [inner mitochondria] -> H+ [mitochondria] + proline [mitochondria]. MAR05125, no gene assigned. PMID 11004451. Closed in the default model.
- proline [mitochondria] + H+ [inner mitochondria] -> H+ [mitochondria] + proline [cytosol]. MAR05126, no gene assigned. Closed in the default model.
- H+ [lysosome] + proline [lysosome] <-> H+ [cytosol] + proline [cytosol]. Transport of L-Proline   via Proton Symport, Reversible, Lysosomal (EC 1.14.11.2), encoded by SLC36A1. PMID 11390972, 11959859.
- proline [cytosol] -> proline [mitochondria]. Transport of L-Proline, Mitochondrial (EC 1.5.99.8), no gene assigned. Closed in the default model.
- H2O + L-Prolinylglycine <-> glycine + proline in the cytosol. Hydrolysis of Glycylproline, encoded by PEPD. PMID 15552267.
- H2O + Glycyl-Glycine <-> 2 glycine in the cytosol. Hydrolysis of Glycylycine for Uptake, encoded by CNDP2 or CNDP1. PMID 6993048, 4652039, 4919261, 20178671, 12473676.
- H2O + Glycylsarcosine <-> glycine + sarcosine in the cytosol. Hydrolysis of Glycylsarcosine for Uptake, encoded by TPP1. PMID 6746633, 4778946, 7171621, 3293467.
- H2O + Glycylleucine <-> glycine + leucine in the cytosol. Hydrolysis of Glycylleucine, encoded by DPEP1 or CNDP2. PMID 4074331, 964683.
- H2O + Glycylproline <-> glycine + proline in the cytosol. Hydrolysis of Prolylglycine, encoded by PEPD. PMID 14580160, 2317925, 18340504.
- glutamate [extracellular] + Na+ [extracellular] + proline [cytosol] -> glutamate [cytosol] + Na+ [cytosol] + proline [extracellular]. Glutamate Intake by System Asct-1 Transporter, encoded by SLC1A4. PMID 14502423, 11824937.
- glutamate [cytosol] + H+ [cytosol] -> glutamate [mitochondria] + H+ [mitochondria]. MAR05122, encoded by SLC25A22 or SLC25A18. PMID 14598172, 8132483. Closed in the default model.
- glutamate [cytosol] -> glutamate [endoplasmic reticulum]. MAR08888, no gene assigned. Closed in the default model.
- glutamate [cytosol] + orotate [extracellular] -> glutamate [extracellular] + orotate [cytosol]. Orotate-Glutamate Antiport (EC 3.1.1.31), encoded by SLC22A7. Closed in the default model.
- chloride [extracellular] + glutamate [extracellular] + Na+ [extracellular] -> chloride [cytosol] + glutamate [cytosol] + Na+ [cytosol]. Glutamate Transport by B0At3, encoded by CLTRN and SLC6A18. Closed in the default model.
- orotate [cytosol] <-> orotate [extracellular]. MAR04875, no gene assigned. PMID 7419607.
- H+ [extracellular] + orotate [extracellular] -> H+ [cytosol] + orotate [cytosol]. Orotate Transporter, no gene assigned. PMID 21749716. Closed in the default model.
- chloride [extracellular] + Na+ [extracellular] + proline [extracellular] -> chloride [cytosol] + Na+ [cytosol] + proline [cytosol]. MAR09617, encoded by SLC6A7. Closed in the default model.
- chloride [extracellular] + 2 Na+ [extracellular] + proline [extracellular] -> chloride [cytosol] + 2 Na+ [cytosol] + proline [cytosol]. Transport of L-Proline by the Apical Imino Amino Acid Transporters, encoded by CLTRN and SLC6A20. PMID 19657969, 15632147, 18195088, 18400692. Closed in the default model.
- sarcosine [cytosol] <-> sarcosine [extracellular]. MAR04982, no gene assigned. PMID 11004451, 4684694, 5096515, 7388024.
- sarcosine [cytosol] <-> sarcosine [mitochondria]. MAR08731, no gene assigned.
- sarcosine [cytosol] -> sarcosine [peroxisome]. MAR03850, no gene assigned. Closed in the default model.
- ornithine [extracellular] + valine [cytosol] -> ornithine [cytosol] + valine [extracellular]. MAR05951, encoded by SLC7A9 and SLC7A6 and SLC3A1. PMID 14770309, 14770310.
- tryptophan [cytosol] + valine [extracellular] -> tryptophan [extracellular] + valine [cytosol]. MAR05529, encoded by SLC7A5 or ABCA1. PMID 14770309, 14770310. Closed in the default model.
- Na+ [extracellular] + tryptophan [extracellular] -> Na+ [cytosol] + tryptophan [cytosol]. MAR05317, encoded by SLC6A19 or SLC6A14. Closed in the default model.
- tryptophan [cytosol] -> tryptophan [extracellular]. MAR05080, encoded by (SLC7A8 and SLC3A2) or SLC7A2 or SLC7A5 or SLC16A10 or SLC36A1 or SLC7A1 or SLC43A1 or SLC7A7 or SLC7A3 or SLC43A2. PMID 12930836, 16288981, 911815, 10049700, 10574970, 11389679, 11557028, 11564694, 12824232, 14574404. Closed in the default model.
- tryptophan [cytosol] + tyrosine [extracellular] <-> tryptophan [extracellular] + tyrosine [cytosol]. MAR05524, encoded by SLC7A5. PMID 14770309, 14770310.
- threonine [cytosol] + tryptophan [extracellular] -> threonine [extracellular] + tryptophan [cytosol]. MAR05530, encoded by SLC7A5 or ABCA1. PMID 14770309, 14770310. Closed in the default model.
- Na+ [extracellular] + threonine [extracellular] -> Na+ [cytosol] + threonine [cytosol]. MAR05326, encoded by SLC6A15 or SLC38A1 or SLC38A2 or SLC38A4 or SLC6A14. PMID 12845534, 10823827, 11452978, 15632147. Closed in the default model.
- threonine [cytosol] + tyrosine [extracellular] -> threonine [extracellular] + tyrosine [cytosol]. MAR05547, encoded by SLC7A5 or SLC4A5. PMID 14770309, 14770310. Closed in the default model.
- threonine [cytosol] + valine [extracellular] <-> threonine [extracellular] + valine [cytosol]. MAR05572, encoded by SLC7A5. PMID 14770309, 14770310.
- Na+ [extracellular] + serine [cytosol] + threonine [extracellular] -> Na+ [cytosol] + serine [extracellular] + threonine [cytosol]. MAR05785, encoded by SLC7A6 or SLC1A5 or SLC1A4. PMID 14770309, 14770310.
- Na+ [extracellular] + serine [extracellular] + valine [cytosol] -> Na+ [cytosol] + serine [cytosol] + valine [extracellular]. MAR05643, encoded by SLC7A6 or SLC7A5. PMID 14770309, 14770310.
- Na+ [extracellular] + serine [cytosol] + valine [extracellular] -> Na+ [cytosol] + serine [extracellular] + valine [cytosol]. MAR05770, encoded by SLC7A6. PMID 14770309, 14770310.
- Na+ [extracellular] + serine [extracellular] + threonine [cytosol] -> Na+ [cytosol] + serine [cytosol] + threonine [extracellular]. MAR05644, encoded by SLC7A6 or SLC1A5 or SLC1A4. PMID 14770309, 14770310.
- cystine [extracellular] + serine [cytosol] -> cystine [cytosol] + serine [extracellular]. MAR08687, encoded by SLC7A9 and SLC7A6 and SLC3A1.
- H+ [extracellular] + serine [extracellular] -> H+ [cytosol] + serine [cytosol]. MAR06374, encoded by SLC36A1 or SLC36A4 or SLC36A3 or SLC36A2. PMID 12748860. Closed in the default model.
- serine [cytosol] -> serine [mitochondria]. MAR05114, encoded by SFXN1 or SFXN3. PMID 30442778. Closed in the default model.
- serine [cytosol] -> serine [peroxisome]. MAR04468, no gene assigned. Closed in the default model.
- Na+ [extracellular] + serine [extracellular] -> Na+ [cytosol] + serine [cytosol]. MAR06375, encoded by SLC6A15 or SLC38A1 or SLC38A2 or SLC38A4 or SLC6A19 or SLC6A14. PMID 12845534, 10823827, 11452978, 15632147. Closed in the default model.

Subsystem: Transport reactions